One subsystem of 1328.20 (emmamglass/ProbioticsAndWomensHealth), a genome-scale metabolic model of Streptococcus anginosus: 11 reactions and 15 genes.
The model file names no subsystems; reactions are grouped by the subsystem or pathway that their identifiers have in BiGG, VMH, KEGG or MetaCyc, so a group may be only a fragment of its pathway.
The model names genes by KEGG entries, such as lcy:LC20004_04270. These are probably homologs, not this organism's own genes.

reaction | equation | compartment | EC | gene rule | PMID
N-Succinyl-LL-2,6-diaminoheptanedioate amidohydrolase | N-Succinyl-L-2,6-diaminopimelate + H2O ⇌ Succinate + LL-2,6-Diaminopimelate | cytosol | 3.5.1.18 | lcy:LC20004_04270 or stc:str1127 or sang:SAIN_1404 or lacy:A4V08_35160 or sst:SSUST3_0784 | -
N6-Acetyl-LL-2,6-diaminoheptanedioate amidohydrolase | N-acetyl-LL-2,6-diaminopimelate + H2O ⇌ LL-2,6-Diaminopimelate + Acetate | cytosol | 3.5.1.47 | sang:SAIN_0181 | -
DAPE | LL-2,6-Diaminopimelate ⇌ meso-2,6-Diaminopimelate | cytosol | 5.1.1.7 | - | -
DAP-decarboxylase | meso-2,6-Diaminopimelate + H+ → CO2 + L-Lysine | cytosol | 4.1.1.20 | sang:SAIN_1347 | -
(S)-2,3,4,5-tetrahydropyridine-2,6-dicarboxylate:NAD(P)+ oxidoreductase | tetrahydrodipicolinate + NAD ⇌ Dihydrodipicolinate + NADH + H+ | cytosol | 1.3.1.26 | sang:SAIN_1171 | -
(S)-2,3,4,5-tetrahydropyridine-2,6-dicarboxylate:NAD(P)+ oxidoreductase | NADP + tetrahydrodipicolinate ⇌ NADPH + H+ + Dihydrodipicolinate | cytosol | 1.3.1.26 | sang:SAIN_1171 | -
UDP-N-acetylmuramoyl-L-alanyl-D-glutamyl-meso-2,6-diaminopimeloyl-D-alanyl-D-alanine synthetase | UDP-N-acetylmuramoyl-L-alanyl-D-gamma-glutamyl-meso-2-6-diaminopimelate + ATP + Ala-Ala ⇌ UDP-N-acetylmuramoyl-L-alanyl-D-glutamyl-6-carboxy-L-lysyl-D-alanyl- D-alanine + ADP + Phosphate + H+ | cytosol | 6.3.2.10, 6.3.2.15 | halk:CUU95_12670 or sang:SAIN_1284 or slac:SKTS_14590 | -
Acetyl-L,L-diaminopimelate aminotransferase | N-acetyl-LL-2,6-diaminopimelate + 2-Oxoglutarate ⇌ L-2-Acetamido-6-oxopimelate + L-Glutamate | cytosol | 2.6.1.- | sang:SAIN_0041 | -
2-Aminoadipic Aminotransferase | L-2-Aminoadipate + 2-Oxoglutarate ⇌ 2-Oxoadipate + L-Glutamate | cytosol | 2.6.1.39 | clb:Clo1100_2190 or cbv:U729_3043 | -
Acetyl-CoA:L-2,3,4,5-tetrahydrodipicolinate N2-acetyltransferase | H2O + Acetyl-CoA + tetrahydrodipicolinate ⇌ L-2-Acetamido-6-oxopimelate + CoA | cytosol | 2.3.1.89 | - | -
Succinyl-Coa:2,3,4,5-Tetrahydropyridine-2,6-Dicarboxylate N-Succinyltransferase | Succinyl-CoA + H2O + tetrahydrodipicolinate ⇌ N-Succinyl-L-2-amino-6-oxopimelate + CoA | cytosol | 2.3.1.117 | sang:SAIN_0180 | -

Genes: lcy:LC20004_04270, stc:str1127, sang:SAIN_1404, lacy:A4V08_35160, sst:SSUST3_0784, sang:SAIN_1171, halk:CUU95_12670, sang:SAIN_1284, slac:SKTS_14590, sang:SAIN_0041, sang:SAIN_0180, clb:Clo1100_2190, cbv:U729_3043, sang:SAIN_0181, sang:SAIN_1347

Subsystem: Lysine biosynthesis